# Cardiolipin Biosynthesis CL(i-12:0/i-20:0/a-17:0/i-22:0) (SMP0053716, PW054624)

Organism: Homo sapiens
Category: Disease

## Summary
Cardiolipin (CL) is an important component of the inner mitochondrial membrane where it constitutes about 20% of the total lipid composition. It is essential for the optimal function of numerous enzymes that are involved in mitochondrial energy metabolism. (Wikipedia) Cardiolipin biosynthesis occurs mainly in the mitochondria, but there also exists an alternative synthesis route for CDP-diacylglycerol that takes place in the endoplasmic reticulum. This second route may supplement this pathway. All membrane-localized enzymes are coloured dark green in the image. First, dihydroxyacetone phosphate (or glycerone phosphate) from glycolysis is used by the cytosolic enzyme glycerol-3-phosphate dehydrogenase [NAD(+)] to synthesize sn-glycerol 3-phosphate. Second, the mitochondrial outer membrane enzyme glycerol-3-phosphate acyltransferase esterifies an acyl-group to the sn-1 position of sn-glycerol 3-phosphate to form 1-acyl-sn-glycerol 3-phosphate (lysophosphatidic acid or LPA). Third, the enzyme 1-acyl-sn-glycerol-3-phosphate acyltransferase converts LPA into phosphatidic acid (PA or 1,2-diacyl-sn-glycerol 3-phosphate) by esterifying an acyl-group to the sn-2 position of the glycerol backbone. PA is then transferred to the inner mitochondrial membrane to continue cardiolipin synthesis. Fourth, magnesium-dependent phosphatidate cytidylyltransferase catalyzes the conversion of PA into CDP-diacylglycerol. Fifth, CDP-diacylglycerol--glycerol-3-phosphate 3-phosphatidyltransferase synthesizes phosphatidylglycerophosphate (PGP). Sixth, phosphatidylglycerophosphatase and protein-tyrosine phosphatase dephosphorylates PGP to form phosphatidylglycerol (PG). Last, cardiolipin synthase catalyzes the synthesis of cardiolipin by transferring a phosphatidyl group from a second CDP-diacylglycerol to PG. It requires a divalent metal cation cofactor. Newly synthesized cardiolipins undergo remodeling, a process carried out by the enzyme tafazzin. A mutated tafazzin gene disrupts this post-synthetic remodeling and causes Barth syndrome (BTHS), an X-linked human disease (PMID: 16973164). BTHS patients seem to lack acyl specificity and consequently, many potential cardiolipin species can exist (PMID: 16226238).

## Reactions
1. NADH + Dihydroxyacetone phosphate + Hydrogen Ion => NAD + Glycerol 3-phosphate; catalysed by Glycerol-3-phosphate dehydrogenase [NAD(+)], cytoplasmic (GPD1)
2. Isododecanoyl-CoA + Glycerol 3-phosphate => Coenzyme A + LPA(i-12:0/0:0); catalysed by Glycerol-3-phosphate acyltransferase 1, mitochondrial (GPAM)
3. LPA(i-12:0/0:0) + Isoeicosanoyl-CoA => Coenzyme A + PA(i-12:0/i-20:0); catalysed by 1-acyl-sn-glycerol-3-phosphate acyltransferase epsilon (AGPAT5)
4. Cytidine triphosphate + PA(i-12:0/i-20:0) => CDP-DG(i-12:0/i-20:0) + Pyrophosphate; catalysed by Phosphatidate cytidylyltransferase 2 (CDS2); EC 2.7.7.41
5. CDP-DG(i-12:0/i-20:0) + Glycerol 3-phosphate => Cytidine monophosphate + PGP(i-12:0/i-20:0); catalysed by CDP-diacylglycerol--glycerol-3-phosphate 3-phosphatidyltransferase, mitochondrial (PGS1); EC 2.7.8.5
6. Water + PGP(i-12:0/i-20:0) => Phosphate + PG(i-12:0/i-20:0); catalysed by Phosphatidylglycerophosphatase and protein-tyrosine phosphatase 1 (PTPMT1)
7. CDP-DG(a-17:0/i-22:0) + PG(i-12:0/i-20:0) => Cytidine monophosphate + CL(i-12:0/i-20:0/a-17:0/i-22:0); catalysed by Cardiolipin synthase (CRLS1)

## Linked pathways
Glycolysis via Dihydroxyacetone phosphate

## Proteins
Phosphatidate cytidylyltransferase 2 (CDS2, O95674); Cardiolipin synthase (CRLS1, Q9UJA2); CDP-diacylglycerol--glycerol-3-phosphate 3-phosphatidyltransferase, mitochondrial (PGS1, Q32NB8); Glycerol-3-phosphate acyltransferase 1, mitochondrial (GPAM, Q9HCL2); Glycerol-3-phosphate dehydrogenase [NAD(+)], cytoplasmic (GPD1, P21695); Phosphatidylglycerophosphatase and protein-tyrosine phosphatase 1 (PTPMT1, Q8WUK0); 1-acyl-sn-glycerol-3-phosphate acyltransferase epsilon (AGPAT5, Q9NUQ2)

## Metabolites
CDP-DG(a-17:0/i-22:0); CDP-DG(i-12:0/i-20:0); CL(i-12:0/i-20:0/a-17:0/i-22:0); Coenzyme A; Cytidine monophosphate; Cytidine triphosphate; Dihydroxyacetone phosphate; Glycerol 3-phosphate; Hydrogen Ion; Isododecanoyl-CoA; Isoeicosanoyl-CoA; LPA(i-12:0/0:0); NAD; NADH; PA(i-12:0/i-20:0); PG(i-12:0/i-20:0); PGP(i-12:0/i-20:0); Phosphate; Pyrophosphate; Water

## References
PMID 16678169, PMID 21173190, PMID 22409430, PMID 18238778, PMID 16460752, PMID 24549054, PMID 7772607, PMID 14702039, PMID 17974005